KBase model GCF_000012845.1: Exchange and demand reactions
Organism: Parabacteroides distasonis ATCC 8503
60 reactions.

Boundary reactions, extracellular space, leaves the system: CO2; Deoxyuridine; Succinate; Butyro-betaine; Vitamin B12r; Fumarate; Deoxycytidine; ARSENOBETAINE; Galactose; GLCN; BET; L-Lysine; Nitrate; Hg2+; Cytidine; Deoxyadenosine; XAN; Adenosine; L-Rhamnose; Deoxyinosine; Deoxyguanosine; Uridine; Taurine; Xylose; Thymidine; Spermidine; crotonobetaine; Cd2+; Cbl; Inosine; chromate; Glycerol; L-Glutamate; PPi; L-Arabinose; Pb; Putrescine; Vitamin B12; L-Proline.

Boundary reactions, extracellular space, both ways: Fe2+; Co2+; Zn2+; Mg; Mn2+; Cl-; fe3; D-Glucose; NH3; Na+; Phosphate; Ca2+; K+; O2; H+; H2O; Cu2+; Sulfate.

Boundary reactions, cytosol, leaves the system: glycogen(n-1); S-Adenosyl-4-methylthio-2-oxobutanoate; Biomass.